Aminosugar metabolism in Bacillus thuringiensis MC28
Subsystem of AGORA2 Bacillus thuringiensis MC28, a genome-scale metabolic model of Bacillus thuringiensis MC28, version 2.01. It holds 14 reactions and 17 genes.

reaction | equation | compartment | EC | gene rule | PMID
ACGAMK: N-Acetylglucosamine Kinase | N-acetyl-D-glucosamine + ATP → N-acetyl-D-glucosamine 6-phosphate(2-) + ADP + proton | cytosol | 2.7.1.59 | - | -
AGDC: N-Acetylglucosamine-6-Phosphate Deacetylase | N-acetyl-D-glucosamine 6-phosphate(2-) + Water → Acetate + D-Glucosamine 6-phosphate | cytosol | 3.5.1.25 | MC28_RS16565 | -
G6PDA: Glucosamine-6-Phosphate Deaminase | D-Glucosamine 6-phosphate + Water → D-Fructose 6-phosphate + Ammonium | cytosol | 3.5.99.6 | MC28_RS16560 | -
GF6PTA: Glutamine-Fructose-6-Phosphate Transaminase | D-Fructose 6-phosphate + L-glutamine → D-Glucosamine 6-phosphate + L-glutamate | cytosol | 2.6.1.16 | 1195464.3.4951.peg | -
CDPGHL: CDPglucose 4,6-hydro-lyase | CDPglucose → CDP-4-dehydro-6-deoxy-D-glucose + Water | cytosol | 4.2.1.45 | MC28_RS12345 | -
UAGDP: UDP-N-Acetylglucosamine Diphosphorylase | N-Acetyl-D-glucosamine 1-phosphate + proton + UTP → Diphosphate + UDP-N-acetyl-alpha-D-glucosamine(2-) | cytosol | 2.7.7.23 | 1195464.3.4841_5_4.peg | -
UAG2E: UDP-N-acetylglucosamine 2-epimerase | UDP-N-acetyl-alpha-D-glucosamine(2-) ⇌ UDP-N-acetyl-D-mannosamine | cytosol | 5.1.3.14 | MC28_RS21940 | -
UACMAMAT: beta-1,4-N-acetylmannosaminyltransferase | UDP-N-acetyl-D-mannosamine + Undecaprenyl diphospho N-acetyl-glucosamine ⇌ N-Acetyl-beta-D-mannosaminyl-1,4-N-acetyl-D- glucosaminyldiphosphoundecaprenol + proton + UDP | cytosol | 2.4.1.187 | MC28_RS23030 | -
UACMAMO: UDP-N-acetyl-D-mannosamine oxidoreductase | Water + 2 Nicotinamide adenine dinucleotide + UDP-N-acetyl-D-mannosamine → 3 proton + 2 Nicotinamide adenine dinucleotide - reduced + UDP-N-acetyl-D-mannosaminouronate | cytosol | 1.1.1.336 | MC28_RS22275 | -
UAG2EMA: UDP-N-acetyl-D-glucosamine 2-epimerase (Hydrolysis) | Water + UDP-N-acetyl-alpha-D-glucosamine(2-) ⇌ N-acetyl-D-mannosamine + proton + UDP | cytosol | 3.2.1.183, 5.1.3.14, 5.1.3.7 | MC28_RS21940 | -
ACNAMS: N-acetylneuraminate synthase | N-acetyl-D-mannosamine + Water + Phosphoenolpyruvate → N-acetylneuraminate + hydrogenphosphate | cytosol | 2.5.1.56, 4.1.3.19 | MC28_RS31605 | -
AMANK: N-Acetyl-D-Mannosamine Kinase | N-acetyl-D-mannosamine + ATP → N-acetyl-D-mannosamine 6-phosphate(2-) + ADP + proton | cytosol | 2.7.1.60 | MC28_RS25715 | -
UAG4E: UDP-N-Acetylglucosamine 4-Epimerase | UDP-N-acetyl-alpha-D-glucosamine(2-) ⇌ UDP-N-acetyl-D-galactosamine(2-) | cytosol | 5.1.3.7 | MC28_RS25065 or MC28_RS23180 or MC28_RS31580 or MC28_RS22240 or MC28_RS24940 | -
UAGCVT_r: UDP-N-acetylglucosamine 1-carboxyvinyltransferase (EC 2.5.1.7) | Phosphoenolpyruvate + UDP-N-acetyl-alpha-D-glucosamine(2-) ⇌ hydrogenphosphate + UDP-N-acetyl-3-O-(1-carboxyvinyl)-D-glucosamine | cytosol | 2.5.1.7 | MC28_RS22385 or MC28_RS22620 | -